C_beijerinckii_791 (DriesClose/Validation-PaRMMoSaHN): indole-3-acetate biosynthesis II
Organism: an organism or community that the file does not name
9 reactions and 4 genes.

- H2O + Acetamide => NH3 + Acetate in the cytosol. Acetamide amidohydrolase (EC 3.5.1.4), encoded by HFBJIN_11065. KEGG R00321; MetaNetX MNXR95815.
- 2-Oxoglutarate + L-Tryptophan <=> L-Glutamate + Indolepyruvate in the cytosol. L-Tryptophan:2-oxoglutarate aminotransferase (EC 2.6.1.1, 2.6.1.57, 2.6.1.27), encoded by HFBJIN_09260 or HFBJIN_21080 or HFBJIN_22180. KEGG R00684; MetaNetX MNXR104947.
- 2-Oxoglutarate + 5-Hydroxy-L-tryptophan <=> L-Glutamate + 5-Hydroxyindolepyruvate in the cytosol. 5-Hydroxy-L-tryptophan:2-oxoglutarate aminotransferase (EC 2.6.1.1, 2.6.1.57, 2.6.1.27), encoded by HFBJIN_09260 or HFBJIN_21080 or HFBJIN_22180. MetaNetX MNXR107675.
- H2O + H+ + 2-Phenylacetamide => NH3 + PACT in the cytosol. 2-phenylacetamide amidohydrolase (EC 3.5.1.4), encoded by HFBJIN_11065. KEGG R02540; MetaNetX MNXR95813.
- H2O + Indole-3-acetamide => NH3 + Indoleacetate in the cytosol. Indole-3-acetamide amidohydrolase (EC 3.5.1.4), encoded by HFBJIN_11065. KEGG R03096; MetaNetX MNXR95814.
- H2O + 4-Guanidinobutanamide => NH3 + 4-Guanidinobutanoate in the cytosol. 4-Guanidinobutanamide amidohydrolase (EC 3.5.1.4), encoded by HFBJIN_11065. KEGG R03180; MetaNetX MNXR95812.
- H2O + Acrylamide => NH3 + Acrylate in the cytosol. AMID5 (EC 3.5.1.4), encoded by HFBJIN_11065. KEGG R05551; MetaNetX MNXR95816.
- H2O + Benzamide => NH3 + Benzoate in the cytosol. Acylamide aminohydrolase (EC 3.5.1.4), encoded by HFBJIN_11065. KEGG R05590; MetaNetX MNXR109702.
- H2O + Monocarboxylic acid amide => NH3 + Carboxylic acid in the cytosol. Monocarboxylic acid amide amidohydrolase (EC 3.5.1.4), encoded by HFBJIN_11065. KEGG R03909; MetaNetX MNXR108518.